m9-EX_glc__D_e:10.0-EX_gly_e:3.33Context_Model (extrevaro/e-merlin): Reactions with no subsystem
Organism: Escherichia coli str. K-12 substr. MG1655
1 reaction and 4 genes.

1. Glutaredoxin reductase, EC 1.8.4.2
   Glutaredoxin (oxidized) + 2 Reduced glutathione -> Glutaredoxin (reduced) + Oxidized glutathione  (cytosol)
   Genes: grxA or grxB or grxD or grxC

Genes: grxA, grxB, grxD, grxC